reductive TCA cycle I in Bacteroides uniformis ATCC 8492
Subsystem of Generated by homology with MetaCyc database (JunGeng/Microbiota-D3), a genome-scale metabolic model of Bacteroides uniformis ATCC 8492. It holds 6 reactions and 10 genes.

- (S)-malate <=> fumarate + H2O in the system. fumarase;fumarate hydratase;fumarase C;fumarase A;fumarase B (EC 4.2.1.2), encoded by QWU49_RS07525. Rhea 12463; KEGG R01082.
- fumarate + MQH2 <=> Menaquinones + succinate in the system. fumarate reductase (EC 1.3.5.4), encoded by QWU49_RS04180.
- citrate <=> cis-aconitate + H2O in the system. citrate hydro-lyase;citrate dehydratase;citrate hydro-lyase (cis-aconitate-forming);aconitase;aconitate hydratase;Cytoplasmic aconitate hydratase, encoded by QWU49_RS18910. Rhea 10231; KEGG R01325.
- 2-oxoglutarate + CoA + 2 Oxidized-ferredoxins <=> CO2 + H+ + 2 Reduced-ferredoxins + succinyl-CoA in the system. 2-oxoglutarate synthase;2-oxoglutarate:acceptor oxidoreductase;2-oxoglutarate:ferredoxin oxidoreductase (EC 1.2.7.3), encoded by QWU49_RS11430 or QWU49_RS11420 or QWU49_RS03720 or QWU49_RS03725. Rhea 17300; KEGG R01197.
- CoA + 2 Oxidized-ferredoxins + pyruvate <=> acetyl-CoA + CO2 + H+ + 2 Reduced-ferredoxins in the system. pyruvate synthase;pyruvate:ferredoxin oxidoreductase;pyruvate ferredoxin oxidoreductase;pyruvate-ferredoxin oxidoreductase (EC 1.2.7.1), encoded by nifJ. Rhea 12768; KEGG R01196.
- (S)-malate + NAD+ <=> NADH + oxaloacetate + H+ in the system. malate dehydrogenase;malate dehydrogenase (NAD-linked);malate dehydrogenase (NAD) (EC 1.1.1.37), encoded by QWU49_RS02225 or mdh. Rhea 21435; KEGG R00342.